A KEGG organism pathway
Organism: Bradyrhizobium japonicum USDA 6 (Prokaryotes > Bacteria > Alphaproteobacteria > Bradyrhizobium)
Derived from the reference map by orthology, which does not show that the pathway is active here.
Only part of this genome's gene assignments is listed here.

[Reactions]
* Glycerone => Glycerone phosphate. Phosphoenolpyruvate + Glycerone <=> Pyruvate + Glycerone phosphate (R01012, EC 2.7.1.121). Catalysed by phosphoenolpyruvate---glycerone phosphotransferase subunit DhaM: BJ6T_24420.
* D-Glyceraldehyde <=> D-Glycerate. D-Glyceraldehyde + NAD+ + H2O <=> D-Glycerate + NADH + H+ (R01752, EC 1.2.1.3). Catalysed by aldehyde dehydrogenase (NAD+): BJ6T_16890, BJ6T_39500, BJ6T_60890, BJ6T_69460.
* D-Glycerate => 2-Phospho-D-glycerate. D-Glycerate + ATP <=> 2-Phospho-D-glycerate + ADP (R08572, EC 2.7.1.165). Catalysed by glycerate 2-kinase: BJ6T_84520.

This pathway is Glycerolipid metabolism - Bradyrhizobium japonicum USDA 6.
KEGG pathway bju00561
Class: Metabolism > Lipid metabolism
